One subsystem of 1655.52 (emmamglass/PATHGENN), a genome-scale metabolic model of Actinomyces naeslundii: 16 reactions and 10 genes.
The model file names no subsystems; reactions are grouped by the subsystem or pathway that their identifiers have in BiGG, VMH, KEGG or MetaCyc, so a group may be only a fragment of its pathway.
The model names genes by KEGG entries, such as aos:AXE84_00900. These are probably homologs, not this organism's own genes.

1. (S)-2-acetolactate pyruvate-lyase (carboxylating), EC 2.2.1.6, 4.1.3.18
   2 Pyruvate + H+ -> CO2 + (2S)-2-hydroxy-2-methyl-3-oxobutanoate  (cytosol)
   Genes: aos:AXE84_00900 or aos:AXE84_00895 or ane:AN27039_0002

2. (R)-2,3-Dihydroxy-3-methylbutanoate:NADP+ oxidoreductase (isomerizing), EC 1.1.1.86
   NADPH + H+ + (2S)-2-hydroxy-2-methyl-3-oxobutanoate <-> NADP + (2R)-2,3-dihydroxy-3-methylbutanoate  (cytosol)
   Genes: ane:AN27039_3229

3. (R)-2,3-Dihydroxy-3-methylbutanoate hydro-lyase, EC 4.2.1.9
   (2R)-2,3-dihydroxy-3-methylbutanoate -> 3-Methyl-2-oxobutanoate + H2O  (cytosol)
   Genes: aos:AXE84_06610 or ane:AN27039_1447

4. 2-Isopropylmalate Synthase, EC 2.3.3.13, 4.1.3.12
   H2O + Acetyl-CoA + 3-Methyl-2-oxobutanoate -> CoA + H+ + 2-Isopropylmalate  (cytosol)
   Genes: aos:AXE84_11965

5. Isopropylmalate Isomerase, EC 4.2.1.33
   2-Isopropylmalate <-> 2-Isopropylmaleate + H2O  (cytosol)
   Genes: ane:AN27039_3066 or aos:AXE84_00235

6. Isopropylmalate Isomerase, EC 4.2.1.33
   3-Isopropylmalate <-> H2O + 2-Isopropylmaleate  (cytosol)
   Genes: ane:AN27039_3066 or aos:AXE84_00235

7. (S)-2-Acetolactate methylmutase, EC 1.1.1.86, 5.4.99.3
   (2S)-2-hydroxy-2-methyl-3-oxobutanoate <-> 2-Oxo-3-hydroxyisovalerate  (cytosol)
   Genes: ane:AN27039_3229

8. (R)-2,3-Dihydroxy-3-methylbutanoate:NADP+ oxidoreductase, EC 1.1.1.86
   NADP + 2,3-Dihydroxy-isovalerate <-> NADPH + H+ + 2-Oxo-3-hydroxyisovalerate  (cytosol)
   Genes: ane:AN27039_3229

9. (2R,3S)-3-isopropylmalate:NAD+ oxidoreductase, EC 1.1.1.85
   3-Isopropylmalate + NAD <-> 2-isopropyl-3-oxosuccinate + NADH + H+  (cytosol)
   Genes: ane:AN27039_3226

10. Dihydroxy-Acid Dehydratase, EC 4.2.1.9
   2,3-Dihydroxy-3-methylvalerate -> 3MOP + H2O  (cytosol)
   Genes: aos:AXE84_06610 or ane:AN27039_1447

11. (R)-2-Methylmalate Hydro-Lyase, EC 4.2.1.35
   D-Citramalate <-> H2O + Citraconate  (cytosol)
   Genes: ane:AN27039_3066 or aos:AXE84_00235

12. 2-methylmaleate hydratase
   Citraconate + H2O <-> D-erythro-3-Methylmalate  (cytosol)
   Genes: ane:AN27039_3066 or aos:AXE84_00235

13. (2R,3S)-3-methylmalate:NAD+ oxidoreductase, EC 1.1.1.85
   D-erythro-3-Methylmalate + NAD -> NADH + CO2 + 2-Oxobutyrate  (cytosol)
   Genes: ane:AN27039_3226

14. Acetolactate Synthase, EC 2.2.1.6
   Pyruvate + H+ + 2-Oxobutyrate <-> CO2 + 2-Aceto-2-hydroxybutanoate  (cytosol)
   Genes: aos:AXE84_00900 or aos:AXE84_00895 or ane:AN27039_0002

15. (S)-2-Aceto-2-hydroxybutanoate:NADP+ oxidoreductase (isomerizing), EC 1.1.1.86, 5.4.99.3
   2-Aceto-2-hydroxybutanoate <-> (R)-3-Hydroxy-3-methyl-2-oxopentanoate  (cytosol)
   Genes: ane:AN27039_3229

16. (R)-2,3-Dihydroxy-3-methylpentanoate:NADP+ oxidoreductase, EC 1.1.1.86
   NADP + 2,3-Dihydroxy-3-methylvalerate <-> NADPH + H+ + (R)-3-Hydroxy-3-methyl-2-oxopentanoate  (cytosol)
   Genes: ane:AN27039_3229

Subsystem: Valine, leucine and isoleucine biosynthesis